AGORA2 Pseudomonas aeruginosa PA45, a genome-scale metabolic model of Pseudomonas aeruginosa PA45: subsystems with one or two reactions
Reactions are grouped by the subsystem they have in other AGORA2 strains.

- 10-Deoxymethymycin + H+ + NADPH + O2 → H2O + Methymycin + NADP+ in the cytoplasm. 10-deoxymethymycin,reduced ferredoxin:oxygen oxidoreductase (methymycin-forming), encoded by WP_003161832.1.
- 10-Deoxymethymycin + H+ + NADPH + O2 → H2O + NADP+ + Neomethymycin in the cytoplasm. 10-deoxymethymycin,reduced ferredoxin:oxygen oxidoreductase (neomethymycin-forming), encoded by WP_003161832.1.
Subsystem: Biosynthesis of 12-, 14- and 16-membered macrolides

- 2-Chloro-cis,cis-muconate + H+ ⇌ Hydrochloric Acid + trans-4-Carboxymethylenebut-2-en-4-olide in the cytoplasm. 2-chloro-2,5-dihydro-5-oxofuran-2-acetate lyase (decyclizing), encoded by WP_003450810.1.
- 2-Chloro-2,5-dihydro-5-oxofuran-2-acetate ⇌ 3-Chloro-cis,cis-muconate + H+ in the cytoplasm. (2R)-2-chloro-2,5-dihydro-5-oxofuran-2-acetate lyase (ring-opening), encoded by WP_003450810.1.
Subsystem: Chlorocyclohexane and chlorobenzene degradation

- 2-Dehydro-3-deoxy-L-pentonate → 2,5-Dioxopentanoate + H2O in the cytoplasm. 2-Dehydro-3-deoxy-L-arabinonate hydro-lyase (EC 4.2.1.43), encoded by H734_RS26230 or H734_RS26235 or WP_003096890.1.
- D-Galactarate → 5-Dehydro-4-deoxy-D-glucarate + H2O in the cytoplasm. galactarate dehydratase (EC 4.2.1.42), encoded by H734_RS24735 or WP_003096179.1.
Subsystem: Ascorbate and aldarate metabolism

- ATP + Dimethylallyl diphosphate + H+ ⇌ Isopentenyladenosine-5-triphosphate + Diphosphate in the cytoplasm. 2-Isopentenyl-diphosphate:ATP delta2-isopentenyltransferase, encoded by WP_003121077.1 or H734_RS22560.
- ADP + Dimethylallyl diphosphate + H+ ⇌ Isopnetenyladenosine-5-diphosphate + Diphosphate in the cytoplasm. 2-Isopentenyl-diphosphate:ADP delta2-isopentenyltransferase, encoded by H734_RS22560 or WP_003121077.1.
Subsystem: Zeatin biosynthesis

- 3-Fluorocatechol + O2 ⇌ 2-Fluoro-cis,cis-muconate + 2 H+ in the cytoplasm. 3-fluorocatechol:oxygen 1,2-oxidoreductase, encoded by WP_003113307.1 or H734_RS08140.
- 4-Fluorocatechol + O2 ⇌ 3-Fluoro-cis,cis-muconate + 2 H+ in the cytoplasm. 4-fluorocatechol:oxygen 1,2-oxidoreductase, encoded by WP_003113307.1 or H734_RS08140.
Subsystem: Fluorobenzoate degradation

- (Hydroxymethylphenyl)succinyl-CoA + NAD+ ⇌ Benzoylsuccinyl-CoA + H+ + NADH in the cytoplasm. (3S)-3-Hydroxyacyl-CoA:NAD+ oxidoreductase, encoded by WP_003457758.1 or H734_RS04055 or WP_003449952.1 or H734_RS11360 or H734_RS03500 or WP_003453612.1 or WP_003100703.1 or H734_RS08390 or WP_003123194.1 or H734_RS25875 or H734_RS24875.
- 4-Methylmuconolactone ⇌ 3-Methylmuconolactone in the cytoplasm. 4-Carboxymethyl-4-methylbut-2-en-1,4-olide methylmutase, encoded by WP_003106314.1.
Subsystem: Toluene degradation

- 3-hydroxypropanoyl-CoA(4-) ⇌ H2O + acryloyl-CoA(4-) in the cytoplasm. 3-Hydroxypropionyl-CoA hydro-lyase, encoded by H734_RS10010 or WP_003114169.1 or H734_RS24875 or WP_003101155.1 or H734_RS23740 or WP_003449957.1 or WP_003085498.1 or H734_RS13485 or H734_RS10470 or H734_RS11360 or WP_003086299.1 or WP_003087759.1 or WP_003091874.1 or H734_RS19875 or WP_003143706.1 or WP_003114532.1 or WP_033873631.1 or WP_003104155.1 or WP_003114421.1 or WP_003087972.1 or WP_003091478.1 or H734_RS12270.
- 3-hydroxypropanoyl-CoA(4-) + ADP + phosphate ⇌ 3-hydroxypropionate + ATP + CoA in the cytoplasm. 3-Hydroxypropionyl-CoA Synthatase, encoded by H734_RS18795.
Subsystem: Carbon fixation pathways in prokaryotes

- Apigenin 7-O-beta-D-glucoside + UDP-apiose ⇌ Apigenin 7-O-[beta-D-apiosyl-(1->2)-beta-D-glucoside] + H+ + UDP in the cytoplasm. UDP-apiose:apigenin 7-O-beta-D-glucoside 2-O-beta-D-apiofuranosyltransferase, encoded by H734_RS15525.
Subsystem: Plant polysaccharide degradation

- (2-Aminoethyl)phosphonate + Pyruvate → L-alanine + Phosphonoacetaldehyde in the cytoplasm. 2 aminoethylphosphonate pyruvate transaminase (EC 2.6.1.37), encoded by H734_RS01915.
Subsystem: Phosphonate and phosphinate metabolism

- (3S)-Citryl-CoA ⇌ Acetyl-CoA + H+ + Oxaloacetate in the cytoplasm. (3S)-citryl-CoA oxaloacetate-lyase (acetyl-CoA-forming), encoded by H734_RS11105 or WP_003452483.1.
Subsystem: C5-branched dibasic acid metabolism

- Caffeoyl-CoA + Quinate ⇌ Chlorogenate + CoA + H+ in the cytoplasm. Caffeoyl-CoA:quinate O-(hydroxycinnamoyl)transferase, encoded by H734_RS17905.
Subsystem: Caffeine metabolism

- 2 Ferrocytochrome C + Hydrogen peroxide + 2 H+ → 2 Ferricytochrome c + 2 H2O in the cytoplasm. Cytochrome c peroxidase (EC 1.11.1.5), encoded by WP_003452495.1.
- H2O + Diphosphate → H+ + 2 phosphate in the cytoplasm. Inorganic Diphosphatase (EC 3.6.1.1), encoded by H734_RS16605 or WP_003093248.1.
Subsystem: Oxidative phosphorylation

- CDP-4-dehydro-3-6-dideoxy-D-glucose + H2O + NAD+ ⇌ CDP-4-dehydro-6-deoxy-D-glucose + H+ + NADH in the cytoplasm. CDP-4-dehydro-3,6-dideoxy-D-glucose:NAD+ 3-oxydoreductase, encoded by WP_003083347.1.
- CDP-4-dehydro-3-6-dideoxy-D-glucose + H2O + NADP+ ⇌ CDP-4-dehydro-6-deoxy-D-glucose + H+ + NADPH in the cytoplasm. CDP-4-dehydro-3,6-dideoxy-D-glucose:NADP+ 3-oxydoreductase, encoded by WP_003083347.1.
Subsystem: Polyketide sugar unit biosynthesis

- 2,6-Dihydroxypseudooxynicotine + H2O ⇌ 2,6-Dihydroxypyridine + 4-Methylaminobutyrate + H+ in the cytoplasm. 2,6-dihydroxypseudooxynicotine hydrolase, encoded by H734_RS10785.
- Methylitaconate ⇌ 2,3-Dimethylmaleate in the cytoplasm. Methylitaconate delta2-delta3-isomerase, encoded by WP_023435848.1 or WP_003109405.1.
Subsystem: Nicotine degradation

- 2-Oxoglutarate + Gibberellin A9 + O2 ⇌ CO2 + Gibberellin A4 + Succinate in the cytoplasm. (Gibberellin-9),2-oxoglutarate:oxygen oxidoreductase (3beta-hydroxylating), encoded by WP_003114311.1 or WP_003450892.1.
- 2-Oxoglutarate + Gibberellin 20 + O2 → CO2 + Gibberellin 1 + Succinate in the cytoplasm. (Gibberellin-20),2-oxoglutarate:oxygen oxidoreductase (3beta-hydroxylating), encoded by WP_003450892.1 or WP_003114311.1.
Subsystem: Diterpenoid biosynthesis

- D-glucurono-6,3-lactone + 2 H2O + NAD+ → D-glucarate(2-) + 3 H+ + NADH in the cytoplasm. D-Glucuronolactone:NAD+ Oxidoreductase (EC 1.2.1.3), encoded by H734_RS06505.
Subsystem: Vitamin C metabolism

- L-Glutamyl-tRNA(Glu) + H+ + NADPH → L-Glutamate 1-semialdehyde + NADP+ + tRNA (Glu) in the cytoplasm. glutamyl-tRNA reductase (EC 1.2.1.70), encoded by H734_RS22125 or WP_003095001.1.
- ATP + L-glutamate + tRNA (Glu) → AMP + L-Glutamyl-tRNA(Glu) + Diphosphate in the cytoplasm. Glutamyl-tRNA synthetase (EC 6.1.1.17), encoded by H734_RS12005.
Subsystem: tRNA Charging

- H2O + NAD+ + trans-Citral ⇌ Geranic acid + 2 H+ + NADH in the cytoplasm. geranial:NAD+ oxidoreductase, encoded by WP_003111187.1 or H734_RS12875 or H734_RS11900.
- 3-Hydroxy-5-methylhex-4-enoyl-CoA + NAD+ ⇌ 5-Methyl-3-oxo-4-hexenoyl-CoA + H+ + NADH in the cytoplasm. 3-hydroxy-5-methylhex-4-enoyl-CoA:NAD+ oxidoreductase, encoded by H734_RS11360 or H734_RS03500 or WP_003457758.1 or H734_RS04055 or WP_003449952.1 or H734_RS08390 or WP_003123194.1 or H734_RS25875 or H734_RS24875 or WP_003453612.1 or WP_003100703.1.
Subsystem: Geraniol degradation

- 2-Hydroxy-6-oxo-7-methylocta-2,4-dienoate + H2O ⇌ H+ + Isobutyrate, 2-Methylpropanoate + 2-Oxopent-4-enoate in the cytoplasm. 2-Hydroxy-6-oxo-7-methylocta-2,4-dienoate acylhydrolase, encoded by H734_RS10785.
- Acetate + H+ + 2-Oxopent-4-enoate ⇌ 2-Hydroxy-6-oxo-hept-2,4-dienoate + H2O in the cytoplasm. 2-hydroxymuconic semi-aldehyde (m-xylene), encoded by H734_RS10785.
Subsystem: Xylene degradation

- 5(S)-HPETE(1-) + 2 Reduced glutathione → 5(S)-HETE + Oxidized glutathione + H2O in the cytoplasm. Glutathione Peroxidase (EC 1.11.1.9), encoded by WP_003109429.1 or H734_RS01800 or WP_003090910.1 or WP_003082631.1.
Subsystem: Arachidonic acid metabolism

- H2O + Isochorismate → 2,3-Dihydro-2,3-dihydroxybenzoate + Pyruvate in the cytoplasm. isochorismatase (EC 3.3.2.1), encoded by H734_RS11625 or H734_RS15660 or H734_RS03750.
Subsystem: Biosynthesis of siderophore group nonribosomal peptides

- L-cysteate(1-) + H+ → CO2 + Taurine in the cytoplasm. 3-Sulfoalanine Carboxy-Lyase (EC 4.1.1.15, 4.1.1.29), encoded by WP_003095365.1.
- L-arginine + Taurine ⇌ Ornithine + Taurocyamine in the cytoplasm. L-arginine:taurine amidinotransferase, encoded by H734_RS10190 or WP_003090868.1.
Subsystem: Taurine and hypotaurine metabolism

- Protein serine ⇌ [Protein]-D-serine in the cytoplasm. [Protein]-L-serine epimerase, encoded by H734_RS22105 or WP_003117431.1.
- ATP + Protein histidine → ADP + H+ + Protein N-pros-phosphohistidine in the cytoplasm. ATP:protein-L-histidine N(pi)-phosphotransferase, encoded by WP_003085814.1 or H734_RS18345.
Subsystem: Histone phosphorylation

- cis-2-Methyl-5-isopropylhexa-2,5-dienal + H2O + NAD+ ⇌ cis-2-Methyl-5-isopropylhexa-2,5-dienoic acid + 2 H+ + NADH in the cytoplasm. cis-2-Methyl-5-isopropylhexa-2,5-dienal dehydrogenase, encoded by WP_003111187.1 or H734_RS12875 or H734_RS11900.
- H2O + NAD+ + trans-2-Methyl-5-isopropylhexa-2,5-dienal ⇌ 2 H+ + NADH + trans-2-Methyl-5-isopropylhexa-2,5-dienoic acid in the cytoplasm. trans-2-Methyl-5-isopropylhexa-2,5-dienal dehydrogenase, encoded by H734_RS11900 or H734_RS12875 or WP_003111187.1.
Subsystem: Limonene and pinene degradation

- H2O + N-Methyl-2-oxoglutaramate ⇌ 2-Oxoglutarate + methylammonium in the cytoplasm. N-Methyl-2-oxoglutaramate methylamidohydrolase, encoded by WP_003455023.1 or WP_003095584.1 or WP_003101313.1 or WP_003123277.1 or WP_003112664.1.
- p-Hydroxyphenylethanolamine ⇌ (4-hydroxyphenyl)acetaldehyde + Ammonium in the cytoplasm. Octopamine hydro-lyase (deaminating), encoded by WP_003113703.1.
Subsystem: Primary amine metabolism

- 2-Methylnaphthalene + Fumarate → Naphthyl-2-methyl-succinic acid in the cytoplasm. Spore photoproduct lyase (EC 4.1.99.-), encoded by WP_003454181.1.
Subsystem: Naphthalene degradation

- Ornithine ⇌ D-ornithinium(1+) in the cytoplasm. Ornithine racemase, encoded by H734_RS04055 or H734_RS11360 or H734_RS24875.
Subsystem: D-Arginine and D-ornithine metabolism

- ATP + CoA + H+ + oxalate(2-) ⇌ AMP + oxalyl-CoA + Diphosphate in the cytoplasm. Oxalate:CoA ligase (AMP-forming) (EC 6.2.1.8), encoded by H734_RS01740 or WP_003449457.1.
Subsystem: Oxalate metabolism

- (Z)-Phenylacetaldehyde oxime ⇌ Benzyl cyanide + H2O in the cytoplasm. (Z)-phenylacetaldehyde-oxime hydro-lyase, encoded by WP_003457449.1 or H734_RS23480 or WP_003114362.1 or H734_RS25450.
Subsystem: Cyanoamino acid metabolism

- H2O + Phosphonoacetaldehyde → Acetaldehyde + phosphate in the cytoplasm. phosphonoacetaldehyde hydrolase (EC 3.11.1.1), encoded by WP_003100114.1 or H734_RS01920.
Subsystem: Aminophosphonate metabolism

- H2O + pantetheine → cysteaminium + (R)-Pantothenate in the cytoplasm. (R)-Pantetheine Amidohydrolase (EC 3.5.1.92), encoded by WP_003112605.1 or H734_RS18015.
Subsystem: CoA catabolism

- choloyl-CoA(4-) + H2O → Cholate + CoA + H+ in the cytoplasm. Palmitoyl Coenzyme A Hydrolase, encoded by H734_RS18795.
- NAD+ + 5beta-cholestane-3alpha,7alpha,26-triol ⇌ H+ + NADH + 3alpha,7alpha-dihydroxy-5beta-cholestan-26-al in the cytoplasm. Alcohol Dehydrogenase Bile Acid Biosynthesis, encoded by H734_RS06600 or H734_RS01095 or H734_RS06985 or WP_003118209.1 or WP_003101834.1 or H734_RS05370 or H734_RS26085 or WP_003113749.1 or H734_RS24865 or H734_RS06025 or WP_003113628.1.
Subsystem: Bile acid synthesis

- ATP + Lipoate ⇌ lipoyl-AMP(1-) + Diphosphate in the cytoplasm. RE1944 (EC 2.3.1.65), encoded by H734_RS19640.
Subsystem: Lipoate metabolism

- H2O + Sedoheptulose 1,7-bisphosphate → phosphate + Sedoheptulose 7-phosphate in the cytoplasm. Sedoheptulose 1,7-bisphosphate 1-phosphohydrolase, encoded by H734_RS26885.
Subsystem: Carbon fixation in photosynthetic organisms

- H+ [periplasm] + Trimethylamine N-oxide [periplasm] ⇌ H+ [cytoplasm] + Trimethylamine N-oxide [cytoplasm]. Trimethylamine N-oxide transport via proton symport, reversible, periplasmatic, no gene assigned.
Subsystem: Transport